methylglyoxal degradation VI in an organism or community that the file does not name
Subsystem of filtered-Reactions.tbl (DriesClose/Validation-PaRMMoSaHN), a genome-scale metabolic model of an organism or community that the file does not name. It holds 6 reactions and 7 genes.

- 2 Cytochrome c3+ + D-Lactate -> 2 H+ + Pyruvate + 2 Cytochrome c2+ in the cytosol. (R)-Lactate:ferricytochrome-c 2-oxidoreductase (EC 1.1.2.4), encoded by HFBJIN_01675 or HFBJIN_14925.
- NAD + 1,2-Ethanediol <-> H+ + NADH + Glycolaldehyde in the cytosol. 1,2-Ethanediol:NAD+ oxidoreductase (EC 1.1.1.77), encoded by HFBJIN_01535 or HFBJIN_08875 or HFBJIN_11365.
- NAD + 1,2-Propanediol <-> H+ + NADH + L-Lactaldehyde in the cytosol. Propane-1,2-diol:NAD+ oxidoreductase (EC 1.1.1.77), encoded by HFBJIN_01535 or HFBJIN_08875 or HFBJIN_11365.
- NAD + (2S)-propane-1,2-diol <-> H+ + NADH + L-Lactaldehyde in the cytosol. (S)-Propane-1,2-diol:NAD+ oxidoreductase (EC 1.1.1.77), encoded by HFBJIN_01535 or HFBJIN_08875 or HFBJIN_11365.
- NAD + (R)-1,2-Propanediol <-> H+ + NADH + D-Lactaldehyde in the cytosol. (R)-Propane-1,2-diol:NAD+ oxidoreductase (EC 1.1.1.77), encoded by HFBJIN_01535 or HFBJIN_08875 or HFBJIN_11365.
- NAD + D-Lactaldehyde <-> H+ + NADH + 2-Oxopropanal in the cytosol. (R)-Lactaldehyde:NAD+ oxidoreductase (EC 1.1.1.21, 1.1.1.139), encoded by HFBJIN_09995 or HFBJIN_12605.

Genes: HFBJIN_01675, HFBJIN_14925, HFBJIN_01535, HFBJIN_08875, HFBJIN_11365, HFBJIN_09995, HFBJIN_12605